One subsystem of Generated from BioCyc Pathway/Genome Database (bernardnguyen/RetSynth), a genome-scale metabolic model of an organism or community that the file does not name: 24 reactions and 14 genes.

1. RXN-11447
   4-hydroxybutylglucosinolate + benzoyl-CoA -> 4-benzoyloxybutylglucosinolate + coenzyme A  (CCO-CYTOSOL)

2. RXNQT-4345-CPDQT-27/ARG//CPDQT-340/CPD-824.32., EC 2.6.1.-
   2-oxo-6-methylthiohexanoate + L-arginine <-> L-dihomomethionine + 5-guanidino-2-oxo-pentanoate  (CCO-CYTOSOL)
   Genes: AT3G49680

3. dihomomethionine,NADPH:oxygen oxidoreductase (N-hydroxylating,decarboxylating), EC 1.14.13.-
   L-dihomomethionine + 2 oxygen + 2 NADPH + 2 H+ -> 5-methylthiopentanaldoxime + 3 H2O + CO2 + 2 NADP+  (CCO-CYTOSOL)
   Genes: AT1G16410

4. RXN-11415
   5-methylthiopentanaldoxime + NADP+ -> 5-methylthiopentanonitrile oxide + NADPH + H+  (CCO-CYTOSOL)
   Genes: AT4G13770

5. RXN-11423
   5-methylthiopentanonitrile oxide + glutathione -> 5-methylthiopentylhydroximoyl-glutathione  (CCO-CYTOSOL)

6. RXN-11431
   5-methylthiopentylhydroximoyl-glutathione + H2O -> 5-methylthiopentylhydroximoyl-cysteinylglycine + L-glutamate  (CCO-CYTOSOL)

7. RXN-11439
   5-methylthiopentylhydroximoyl-cysteinylglycine + H2O -> 5-methylthiopentylhydroximate + L-seryl-glycine  (CCO-CYTOSOL)
   Genes: AT2G20610

8. RXNQT-4324, EC 2.4.1.195
   UDP-alpha-D-glucose + 5-methylthiopentylhydroximate -> H+ + 4-methylthiobutyldesulfoglucosinolate + UDP  (CCO-CYTOSOL)
   Genes: AT1G24100

9. 3'-phosphoadenylyl-sulfate:4-methylthiobutyl-desulfoglucosinolatesulfotransferase, EC 2.8.2.-
   4-methylthiobutyldesulfoglucosinolate + 3'-phosphoadenylyl-sulfate -> adenosine 3',5'-bisphosphate + H+ + 4-methylthiobutyl glucosinolate  (CCO-CYTOSOL)
   Genes: (AT1G74090) or (AT1G18590) or (AT1G74100)

10. RXNQT-4334, EC 1.14.99.-
   4-methylthiobutyl glucosinolate + oxygen + a reduced electron acceptor -> 4-methylsulfinylbutyl glucosinolate + H2O + an oxidized electron acceptor  (CCO-CYTOSOL)
   Genes: (AT1G62570) or (AT1G62560) or (AT1G62540) or (AT1G65860)

11. RXNQT-4341
   4-methylsulfinylbutyl glucosinolate + oxygen -> H+ + 3-butenylglucosinolate + methanesulfonate  (CCO-CYTOSOL)
   Genes: AT4G03060

12. RXNQT-4343
   3-butenylglucosinolate + oxygen + a reduced electron acceptor -> 2-hydroxy-3-butenylglucosinolate + H2O + an oxidized electron acceptor  (CCO-CYTOSOL)
   Genes: AT2G25450

13. RXN-11448
   2-hydroxy-3-butenylglucosinolate + benzoyl-CoA -> 2-benzoyloxy-3-butenylglucosinolate + coenzyme A  (CCO-CYTOSOL)

14. RXN-11450
   2-hydroxy-3-butenylglucosinolate + sinapoyl-CoA -> 2-sinapoyloxy-3-butenylglucosinolate + coenzyme A  (CCO-CYTOSOL)

15. RXNQT-4345-CPDQT-27/GLT//CPDQT-340/2-KETOGLUTARATE.40., EC 2.6.1.-
   2-oxo-6-methylthiohexanoate + L-glutamate <-> L-dihomomethionine + 2-oxoglutarate  (CCO-CYTOSOL)
   Genes: AT3G49680

16. RXNQT-4345-CPDQT-27/ASN//CPDQT-340/2-OXOSUCCINAMATE.41., EC 2.6.1.-
   2-oxo-6-methylthiohexanoate + L-asparagine <-> L-dihomomethionine + 2-oxosuccinamate  (CCO-CYTOSOL)
   Genes: AT3G49680

17. RXNQT-4345-CPDQT-27/GLN//CPDQT-340/2-KETO-GLUTARAMATE.43., EC 2.6.1.-
   2-oxo-6-methylthiohexanoate + L-glutamine <-> L-dihomomethionine + 2-oxoglutaramate  (CCO-CYTOSOL)
   Genes: AT3G49680

18. RXNQT-4345-CPDQT-27/GLY//CPDQT-340/GLYOX.30., EC 2.6.1.-
   2-oxo-6-methylthiohexanoate + glycine <-> L-dihomomethionine + glyoxylate  (CCO-CYTOSOL)
   Genes: AT3G49680

19. RXNQT-4345-CPDQT-27/L-ALPHA-ALANINE//CPDQT-340/PYRUVATE.45., EC 2.6.1.-
   2-oxo-6-methylthiohexanoate + L-alanine <-> L-dihomomethionine + pyruvate  (CCO-CYTOSOL)
   Genes: AT3G49680

20. RXNQT-4345-CPDQT-27/LYS//CPDQT-340/2-KETO-6-AMINO-CAPROATE.48., EC 2.6.1.-
   2-oxo-6-methylthiohexanoate + L-lysine <-> L-dihomomethionine + 2-keto-6-aminocaproate  (CCO-CYTOSOL)
   Genes: AT3G49680

21. RXNQT-4345-CPDQT-27/MET//CPDQT-340/CPD-479.32., EC 2.6.1.-
   2-oxo-6-methylthiohexanoate + L-methionine <-> L-dihomomethionine + 2-oxo-4-methylthiobutanoate  (CCO-CYTOSOL)
   Genes: AT3G49680

22. RXNQT-4345-CPDQT-27/PHE//CPDQT-340/PHENYL-PYRUVATE.40., EC 2.6.1.-
   2-oxo-6-methylthiohexanoate + L-phenylalanine <-> L-dihomomethionine + 2-oxo-3-phenylpropanoate  (CCO-CYTOSOL)
   Genes: AT3G49680

23. RXNQT-4345-CPDQT-27/TYR//CPDQT-340/P-HYDROXY-PHENYLPYRUVATE.49., EC 2.6.1.-
   2-oxo-6-methylthiohexanoate + L-tyrosine <-> L-dihomomethionine + 4-hydroxyphenylpyruvate  (CCO-CYTOSOL)
   Genes: AT3G49680

24. RXN-11449
   4-hydroxybutylglucosinolate + sinapoyl-CoA -> 4-sinapoyloxybutylglucosinolate + coenzyme A  (CCO-CYTOSOL)

Genes: AT1G74090, AT1G18590, AT1G74100, AT2G20610, AT4G13770, AT1G16410, AT2G25450, AT1G62570, AT1G62560, AT1G62540, AT1G65860, AT1G24100, AT4G03060, AT3G49680

Subsystem: glucosinolate biosynthesis from dihomomethionine